Lactobacillus camelliae DSM 22697 = JCM 13995 (Tjmoutinho/Lactobacillus): Geraniol degradation
Organism: Lacticaseibacillus camelliae DSM 22697 = JCM 13995
3 reactions and 1 gene.
The model file names no subsystems; reactions are grouped by the subsystem or pathway that their identifiers have in BiGG, VMH, KEGG or MetaCyc, so a group may be only a fragment of its pathway.

- H2O + NAD + Geranial <=> NADH + 2 H+ + Geranic acid in the cytosol. rxn07875 (EC 1.2.1.-, 1.2.1.86), encoded by 1423730_._4_._peg_._2353.
- H2O + NAD + (R)-(+)-Citronellal <=> NADH + 2 H+ + Citronellate in the cytosol. rxn07876 (EC 1.2.1.-), encoded by 1423730_._4_._peg_._2353.
- H2O + NAD + (S)-(-)-Citronellal <=> NADH + 2 H+ + Citronellate in the cytosol. rxn07885 (EC 1.2.1.-), encoded by 1423730_._4_._peg_._2353.